A KEGG organism pathway
Organism: Streptomyces sp. JL2001 (Prokaryotes > Bacteria > Actinomycetota > Streptomyces)
Derived from the reference map by orthology, which does not show that the pathway is active here.
Only part of this genome's gene assignments is listed here.

Reaction sequence 1 (genes listed for only part of it):
(1) Phosphoenolpyruvate => Oxaloacetate. Orthophosphate + Oxaloacetate <=> H2O + Phosphoenolpyruvate + CO2 (R00345, EC 4.1.1.31). Catalysed by phosphoenolpyruvate carboxylase: ppc (ACE1OA_20540).
(2) Oxaloacetate => (S)-Malate. Reaction R00343.
(3) (S)-Malate <=> Pyruvate + CO2. Reaction R00216.
(4) Pyruvate => Phosphoenolpyruvate. ATP + Pyruvate + Orthophosphate <=> AMP + Phosphoenolpyruvate + Diphosphate (R00206, EC 2.7.9.1). Catalysed by pyruvate, orthophosphate dikinase: ppdK (ACE1OA_23410).

Further reactions:
* 3-Phospho-D-glycerate => 3-Phospho-D-glyceroyl phosphate. ATP + 3-Phospho-D-glycerate <=> ADP + 3-Phospho-D-glyceroyl phosphate (R01512, EC 2.7.2.3). Catalysed by phosphoglycerate kinase: pgk (ACE1OA_26490).
* D-Glyceraldehyde 3-phosphate <=> Glycerone phosphate (R01015, EC 5.3.1.1). Catalysed by triosephosphate isomerase (TIM): tpiA (ACE1OA_26495).
* D-Fructose 1,6-bisphosphate => D-Fructose 6-phosphate. D-Fructose 1,6-bisphosphate + H2O <=> D-Fructose 6-phosphate + Orthophosphate (R00762, EC 3.1.3.11). Catalysed by fructose-1,6-bisphosphatase II: glpX (ACE1OA_12705).
* D-Erythrose 4-phosphate + D-Fructose 6-phosphate => Sedoheptulose 7-phosphate + D-Glyceraldehyde 3-phosphate. Sedoheptulose 7-phosphate + D-Glyceraldehyde 3-phosphate <=> D-Erythrose 4-phosphate + D-Fructose 6-phosphate (R08575, EC 2.2.1.2). Catalysed by transaldolase: tal (ACE1OA_26555).

Name of this pathway: Carbon fixation in photosynthetic organisms - Streptomyces sp. JL2001
KEGG pathway stjl00710
Class: Metabolism > Energy metabolism
